Carbon metabolism - Mycobacterium adipatum
KEGG pathway madi01200
Organism: Mycobacterium adipatum (Prokaryotes > Bacteria > Actinomycetota > Mycobacterium)
The steps and any description are KEGG's general ones. This genome's genes are matched to them by orthology.
Only part of this genome's gene assignments is listed here.
Class: Pathway map

Pentose phosphate pathway (Pentose phosphate cycle) (module M00004, complete in this genome)
1. beta-D-Glucose 6-phosphate => D-Glucono-1,5-lactone 6-phosphate. beta-D-Glucose 6-phosphate + NADP+ <=> D-Glucono-1,5-lactone 6-phosphate + NADPH + H+ (R02736, EC 1.1.1.363, 1.1.1.49). Catalysed by glucose-6-phosphate 1-dehydrogenase: A7U43_00150, A7U43_07805, A7U43_17545. Alternatively: beta-D-Glucose 6-phosphate + NAD+ <=> D-Glucono-1,5-lactone 6-phosphate + NADH + H+ (R10907, EC 1.1.1.363). Catalysed by glucose-6-phosphate 1-dehydrogenase: A7U43_00150, A7U43_07805, A7U43_17545.
2. D-Glucono-1,5-lactone 6-phosphate => 6-Phospho-D-gluconate. D-Glucono-1,5-lactone 6-phosphate + H2O <=> 6-Phospho-D-gluconate (R02035, EC 3.1.1.31). Catalysed by 6-phosphogluconolactonase: A7U43_17555.
3. 6-Phospho-D-gluconate => D-Ribulose 5-phosphate. 6-Phospho-D-gluconate + NADP+ <=> D-Ribulose 5-phosphate + CO2 + NADPH + H+ (R01528, EC 1.1.1.44). Catalysed by 6-phosphogluconate dehydrogenase: A7U43_02725, A7U43_15200. Alternatively: 6-Phospho-D-gluconate + NAD+ <=> D-Ribulose 5-phosphate + CO2 + NADH + H+ (R10221, EC 1.1.1.343). Catalysed by 6-phosphogluconate dehydrogenase: A7U43_02725, A7U43_15200.
4. D-Ribulose 5-phosphate <=> D-Xylulose 5-phosphate (R01529, EC 5.1.3.1). Catalysed by ribulose-phosphate 3-epimerase: A7U43_17700.
5. From the product of step 3: D-Ribulose 5-phosphate <=> D-Ribose 5-phosphate. D-Ribose 5-phosphate <=> D-Ribulose 5-phosphate (R01056, EC 5.3.1.6). Catalysed by ribose 5-phosphate isomerase B: A7U43_11930.
6. D-Ribose 5-phosphate + D-Xylulose 5-phosphate <=> Sedoheptulose 7-phosphate + D-Glyceraldehyde 3-phosphate. Sedoheptulose 7-phosphate + D-Glyceraldehyde 3-phosphate <=> D-Ribose 5-phosphate + D-Xylulose 5-phosphate (R01641, EC 2.2.1.1). Catalysed by transketolase: A7U43_17535.
7. Sedoheptulose 7-phosphate + D-Glyceraldehyde 3-phosphate <=> D-Erythrose 4-phosphate + D-Fructose 6-phosphate (R08575, EC 2.2.1.2). Catalysed by transaldolase: A7U43_17540.
8. D-Erythrose 4-phosphate + D-Xylulose 5-phosphate <=> D-Fructose 6-phosphate + D-Glyceraldehyde 3-phosphate. D-Fructose 6-phosphate + D-Glyceraldehyde 3-phosphate <=> D-Erythrose 4-phosphate + D-Xylulose 5-phosphate (R01067, EC 2.2.1.1). Catalysed by transketolase: A7U43_17535.
9. D-Fructose 6-phosphate <=> alpha-D-Glucose 6-phosphate. alpha-D-Glucose 6-phosphate <=> D-Fructose 6-phosphate (R13199, EC 5.3.1.9). Catalysed by glucose-6-phosphate isomerase: A7U43_24485.
10. alpha-D-Glucose 6-phosphate <=> beta-D-Glucose 6-phosphate (R02739, EC 5.3.1.9). Catalysed by glucose-6-phosphate isomerase: A7U43_24485.

Glycolysis (Embden-Meyerhof pathway), glucose => pyruvate (module M00001, complete in this genome)
1. alpha-D-Glucose => alpha-D-Glucose 6-phosphate. ATP + alpha-D-Glucose <=> ADP + alpha-D-Glucose 6-phosphate (R01786, EC 2.7.1.2). Catalysed by glucokinase: A7U43_25510. Alternatively: Polyphosphate + alpha-D-Glucose <=> Polyphosphate + alpha-D-Glucose 6-phosphate (R02189, EC 2.7.1.63). Catalysed by polyphosphate glucokinase: A7U43_18635.
2. alpha-D-Glucose 6-phosphate <=> D-Fructose 6-phosphate. Reaction R13199 (A7U43_24485), as in step 9 of module M00004.
3. D-Fructose 6-phosphate => D-Fructose 1,6-bisphosphate. ATP + D-Fructose 6-phosphate <=> ADP + D-Fructose 1,6-bisphosphate (R00756, EC 2.7.1.11). Catalysed by 6-phosphofructokinase 2: A7U43_10465; ATP-dependent phosphofructokinase / diphosphate-dependent phosphofructokinase: A7U43_20490.
4. D-Fructose 1,6-bisphosphate <=> Glycerone phosphate + D-Glyceraldehyde 3-phosphate (R01068, EC 4.1.2.13). Catalysed by fructose-bisphosphate aldolase, class II: A7U43_03505, A7U43_12445, A7U43_27300.
5. Glycerone phosphate <=> D-Glyceraldehyde 3-phosphate. D-Glyceraldehyde 3-phosphate <=> Glycerone phosphate (R01015, EC 5.3.1.1). Catalysed by triosephosphate isomerase (TIM): A7U43_17590.
6. D-Glyceraldehyde 3-phosphate <=> 3-Phospho-D-glyceroyl phosphate. D-Glyceraldehyde 3-phosphate + Orthophosphate + NAD+ <=> 3-Phospho-D-glyceroyl phosphate + NADH + H+ (R01061, EC 1.2.1.12). Catalysed by glyceraldehyde 3-phosphate dehydrogenase (phosphorylating): A7U43_17600.
7. 3-Phospho-D-glyceroyl phosphate <=> 3-Phospho-D-glycerate. ATP + 3-Phospho-D-glycerate <=> ADP + 3-Phospho-D-glyceroyl phosphate (R01512, EC 2.7.2.3). Catalysed by phosphoglycerate kinase: pgk (A7U43_17595).
8. 3-Phospho-D-glycerate <=> 2-Phospho-D-glycerate. 2-Phospho-D-glycerate <=> 3-Phospho-D-glycerate (R01518, EC 5.4.2.11). Catalysed by 2,3-bisphosphoglycerate-dependent phosphoglycerate mutase: A7U43_26480.
9. 2-Phospho-D-glycerate <=> Phosphoenolpyruvate. 2-Phospho-D-glycerate <=> Phosphoenolpyruvate + H2O (R00658, EC 4.2.1.11). Catalysed by enolase 1/2/3: A7U43_23980.
10. Phosphoenolpyruvate => Pyruvate. ATP + Pyruvate <=> ADP + Phosphoenolpyruvate (R00200, EC 2.7.1.40). Catalysed by pyruvate kinase: A7U43_13930, A7U43_17745.

Citrate cycle, second carbon oxidation, 2-oxoglutarate => oxaloacetate (module M00011, complete in this genome)
1. 2-Oxoglutarate + Enzyme N6-(lipoyl)lysine => [Dihydrolipoyllysine-residue succinyltransferase] S-succinyldihydrolipoyllysine. 2-Oxoglutarate + Thiamin diphosphate <=> 3-Carboxy-1-hydroxypropyl-ThPP + CO2 (R00621, EC 1.2.4.2). Catalysed by multifunctional 2-oxoglutarate metabolism enzyme: kgd (A7U43_10085). Then: 3-Carboxy-1-hydroxypropyl-ThPP + Enzyme N6-(lipoyl)lysine <=> [Dihydrolipoyllysine-residue succinyltransferase] S-succinyldihydrolipoyllysine + Thiamin diphosphate (R03316, EC 1.2.4.2). Catalysed by multifunctional 2-oxoglutarate metabolism enzyme: kgd. Alternatively: 2-Oxoglutarate + Enzyme N6-(lipoyl)lysine <=> [Dihydrolipoyllysine-residue succinyltransferase] S-succinyldihydrolipoyllysine + CO2 (R01700, EC 1.2.4.2). Catalysed by multifunctional 2-oxoglutarate metabolism enzyme: kgd.
2. [Dihydrolipoyllysine-residue succinyltransferase] S-succinyldihydrolipoyllysine => Succinyl-CoA + Enzyme N6-(dihydrolipoyl)lysine. Succinyl-CoA + Enzyme N6-(dihydrolipoyl)lysine <=> CoA + [Dihydrolipoyllysine-residue succinyltransferase] S-succinyldihydrolipoyllysine (R02570, EC 2.3.1.61). Catalysed by multifunctional 2-oxoglutarate metabolism enzyme: kgd.
3. Enzyme N6-(dihydrolipoyl)lysine => Enzyme N6-(lipoyl)lysine. Enzyme N6-(dihydrolipoyl)lysine + NAD+ <=> Enzyme N6-(lipoyl)lysine + NADH + H+ (R07618, EC 1.8.1.4). Catalysed by dihydrolipoyl dehydrogenase: A7U43_26615.
  Alternative to steps 1-2: 2-Oxoglutarate <=> Succinyl-CoA. 2 Reduced ferredoxin + Succinyl-CoA + CO2 + 2 H+ <=> 2 Oxidized ferredoxin + 2-Oxoglutarate + CoA (R01197, EC 1.2.7.11, 1.2.7.3). Catalysed by 2-oxoglutarate/2-oxoacid ferredoxin oxidoreductase subunit alpha: A7U43_12195; 2-oxoglutarate/2-oxoacid ferredoxin oxidoreductase subunit beta: A7U43_12200.
4. Succinyl-CoA <=> Succinate. ATP + Succinate + CoA <=> ADP + Orthophosphate + Succinyl-CoA (R00405, EC 6.2.1.5). Catalysed by succinyl-CoA synthetase alpha subunit: A7U43_24450; succinyl-CoA synthetase beta subunit: A7U43_24455.
5. Succinate <=> Fumarate. Quinone + Succinate <=> Hydroquinone + Fumarate (R02164, EC 1.3.5.1). Catalysed by succinate dehydrogenase flavoprotein subunit: A7U43_00945, A7U43_23615; succinate dehydrogenase iron-sulfur subunit: A7U43_00950, A7U43_23620.
6. Fumarate <=> (S)-Malate. (S)-Malate <=> Fumarate + H2O (R01082, EC 4.2.1.2). Catalysed by fumarate hydratase, class II: aspA (A7U43_09285).
7. (S)-Malate => Oxaloacetate. (S)-Malate + NAD+ <=> Oxaloacetate + NADH + H+ (R00342, EC 1.1.1.37). Catalysed by malate dehydrogenase: A7U43_15305. Alternatively: (S)-Malate + Quinone <=> Oxaloacetate + Hydroquinone (R00361, EC 1.1.5.4). Catalysed by malate dehydrogenase (quinone): A7U43_13905, A7U43_19435.

Glyoxylate cycle (module M00012, complete in this genome)
1. Acetyl-CoA + Oxaloacetate <=> Citrate. Citrate + CoA <=> Acetyl-CoA + H2O + Oxaloacetate (R00351, EC 2.3.3.1). Catalysed by citrate synthase: A7U43_08235, A7U43_08255.
2. Citrate => cis-Aconitate. Citrate <=> cis-Aconitate + H2O (R01325, EC 4.2.1.3). Catalysed by aconitate hydratase A / 2-methylisocitrate dehydratase: A7U43_17375.
3. cis-Aconitate => Isocitrate. Isocitrate <=> cis-Aconitate + H2O (R01900, EC 4.2.1.3). Catalysed by aconitate hydratase A / 2-methylisocitrate dehydratase: A7U43_17375.
4. Isocitrate => Glyoxylate. Isocitrate <=> Succinate + Glyoxylate (R00479, EC 4.1.3.1). Catalysed by isocitrate/methylisocitrate lyase: A7U43_14790, A7U43_26580.
5. Acetyl-CoA + Glyoxylate <=> (S)-Malate. (S)-Malate + CoA <=> Acetyl-CoA + H2O + Glyoxylate (R00472, EC 2.3.3.9). Catalysed by malate synthase: A7U43_15175.
6. (S)-Malate <=> Oxaloacetate. Reaction R00342 (A7U43_15305), as in step 7 of module M00011.

Glycine cleavage system (module M00621, complete in this genome)
1. Glycine + Lipoylprotein <=> [Protein]-S8-aminomethyldihydrolipoyllysine + CO2 (R03425, EC 1.4.4.2). Catalysed by glycine cleavage system P protein (glycine dehydrogenase): A7U43_15155.
2. [Protein]-S8-aminomethyldihydrolipoyllysine + Tetrahydrofolate <=> Dihydrolipoylprotein + 5,10-Methylenetetrahydrofolate + Ammonia (R04125, EC 2.1.2.10). Catalysed by glycine cleavage system T protein (aminomethyltransferase): A7U43_13525.
3. Dihydrolipoylprotein => Lipoylprotein. Dihydrolipoylprotein + NAD+ <=> Lipoylprotein + NADH + H+ (R03815, EC 1.8.1.4). Catalysed by dihydrolipoyl dehydrogenase: A7U43_26615.
4. From the substrate of step 2: Glycine + Tetrahydrofolate => Ammonia + 5,10-Methylenetetrahydrofolate. Glycine + Tetrahydrofolate + NAD+ <=> 5,10-Methylenetetrahydrofolate + Ammonia + CO2 + NADH + H+ (R01221, EC 1.4.1.27). Catalysed by glycine cleavage system P protein (glycine dehydrogenase): A7U43_15155; dihydrolipoyl dehydrogenase: A7U43_26615; glycine cleavage system T protein (aminomethyltransferase): A7U43_13525.

Serine biosynthesis, glycerate-3P => serine (module M00020, complete in this genome)
1. 3-Phospho-D-glycerate => 3-Phosphonooxypyruvate. 3-Phospho-D-glycerate + NAD+ <=> 3-Phosphonooxypyruvate + NADH + H+ (R01513, EC 1.1.1.95). Catalysed by D-3-phosphoglycerate dehydrogenase / 2-oxoglutarate reductase: A7U43_20425.
2. 3-Phosphonooxypyruvate => O-Phospho-L-serine. O-Phospho-L-serine + 2-Oxoglutarate <=> 3-Phosphonooxypyruvate + L-Glutamate (R04173, EC 2.6.1.52). Catalysed by phosphoserine aminotransferase: A7U43_08200.
3. O-Phospho-L-serine => L-Serine. O-Phospho-L-serine + H2O <=> L-Serine + Orthophosphate (R00582, EC 3.1.3.3). Catalysed by phosphoserine phosphatase: A7U43_20685.

Citrate cycle, first carbon oxidation, oxaloacetate => 2-oxoglutarate (module M00010, complete in this genome)
1. Oxaloacetate + Acetyl-CoA <=> Citrate. Reaction R00351 (A7U43_08235, A7U43_08255), as in step 1 of module M00012.
2. Citrate => Isocitrate. Reaction R01325 (A7U43_17375), as in step 2 of module M00012. Then: Reaction R01900 (A7U43_17375), as in step 3 of module M00012. Alternatively: Citrate <=> Isocitrate (R01324, EC 4.2.1.3). Catalysed by aconitate hydratase A / 2-methylisocitrate dehydratase: A7U43_17375.
3. Isocitrate => 2-Oxoglutarate. Isocitrate + NADP+ <=> Oxalosuccinate + NADPH + H+ (R01899, EC 1.1.1.42). Catalysed by isocitrate dehydrogenase: A7U43_09015. Then: Oxalosuccinate <=> 2-Oxoglutarate + CO2 (R00268, EC 1.1.1.42). Catalysed by isocitrate dehydrogenase: A7U43_09015. Alternatively: Isocitrate + NADP+ <=> 2-Oxoglutarate + CO2 + NADPH + H+ (R00267, EC 1.1.1.42). Catalysed by isocitrate dehydrogenase: A7U43_09015.

Propanoyl-CoA metabolism, propanoyl-CoA => succinyl-CoA (module M00741, complete in this genome)
1. Propanoyl-CoA => (S)-Methylmalonyl-CoA. ATP + Propanoyl-CoA + HCO3- <=> ADP + Orthophosphate + (S)-Methylmalonyl-CoA (R01859, EC 6.4.1.3). Catalysed by acetyl-CoA/propionyl-CoA/long-chain acyl-CoA carboxylase, biotin carboxylase, biotin carboxyl carrier protein: A7U43_23255; acetyl-CoA/propionyl-CoA carboxylase carboxyl transferase subunit: A7U43_13125; propionyl-CoA/long-chain acyl-CoA carboxylase carboxyl transferase subunit: A7U43_23220; acyl-CoA carboxylase epsilon subunit: A7U43_23225.
2. (S)-Methylmalonyl-CoA => (R)-Methylmalonyl-CoA. (R)-Methylmalonyl-CoA <=> (S)-Methylmalonyl-CoA (R02765, EC 5.1.99.1). Catalysed by methylmalonyl-CoA/ethylmalonyl-CoA epimerase: A7U43_10800.
3. (R)-Methylmalonyl-CoA <=> Succinyl-CoA (R00833, EC 5.4.99.2). Catalysed by methylmalonyl-CoA mutase: A7U43_17285, A7U43_17290; methylmalonyl-CoA mutase, N-terminal domain: A7U43_11025; methylmalonyl-CoA mutase, C-terminal domain: A7U43_11030.

Phosphate acetyltransferase-acetate kinase pathway, acetyl-CoA => acetate (module M00579, complete in this genome)
1. Acetyl-CoA <=> Acetyl phosphate. Acetyl-CoA + Orthophosphate <=> CoA + Acetyl phosphate (R00230, EC 2.3.1.8). Catalysed by phosphate acetyltransferase: A7U43_27070.
2. Acetyl phosphate <=> Acetate. ATP + Acetate <=> ADP + Acetyl phosphate (R00315, EC 2.7.2.1). Catalysed by acetate kinase: A7U43_27065.

Reductive pentose phosphate cycle (Calvin cycle) (module M00165, partly present)
1. CO2 + D-Ribulose 1,5-bisphosphate => 3-Phospho-D-glycerate. Reaction R00024.
2. 3-Phospho-D-glycerate <=> 3-Phospho-D-glyceroyl phosphate. Reaction R01512 (pgk), as in step 7 of module M00001.
3. 3-Phospho-D-glyceroyl phosphate <=> D-Glyceraldehyde 3-phosphate. Reaction R01061 (A7U43_17600), as in step 6 of module M00001.
4. D-Glyceraldehyde 3-phosphate <=> Glycerone phosphate. Reaction R01015 (A7U43_17590), as in step 5 of module M00001.
5. D-Glyceraldehyde 3-phosphate + Glycerone phosphate <=> D-Fructose 1,6-bisphosphate. Reaction R01068 (A7U43_03505, A7U43_12445, A7U43_27300), as in step 4 of module M00001.
6. D-Fructose 1,6-bisphosphate => D-Fructose 6-phosphate. D-Fructose 1,6-bisphosphate + H2O <=> D-Fructose 6-phosphate + Orthophosphate (R00762, EC 3.1.3.11). Catalysed by fructose-1,6-bisphosphatase II: A7U43_09290.
7. D-Fructose 6-phosphate + D-Glyceraldehyde 3-phosphate <=> D-Erythrose 4-phosphate + D-Xylulose 5-phosphate. Reaction R01067 (A7U43_17535), as in step 8 of module M00004.
8. D-Erythrose 4-phosphate + Glycerone phosphate => Sedoheptulose 1,7-bisphosphate. Sedoheptulose 1,7-bisphosphate <=> Glycerone phosphate + D-Erythrose 4-phosphate (R01829, EC 4.1.2.13). Catalysed by fructose-bisphosphate aldolase, class II: A7U43_03505, A7U43_12445, A7U43_27300.
9. From the product of step 7: D-Erythrose 4-phosphate + D-Fructose 6-phosphate <=> Sedoheptulose 7-phosphate + D-Glyceraldehyde 3-phosphate. Reaction R08575 (A7U43_17540), as in step 7 of module M00004.
10. From the product of step 8: Sedoheptulose 1,7-bisphosphate => Sedoheptulose 7-phosphate. Reaction R01845.
11. Sedoheptulose 7-phosphate + D-Glyceraldehyde 3-phosphate <=> D-Ribose 5-phosphate + D-Xylulose 5-phosphate. Reaction R01641 (A7U43_17535), as in step 6 of module M00004.
12. D-Ribose 5-phosphate <=> D-Ribulose 5-phosphate. Reaction R01056 (A7U43_11930), as in step 5 of module M00004.
13. From the product of step 11: D-Xylulose 5-phosphate <=> D-Ribulose 5-phosphate. Reaction R01529 (A7U43_17700), as in step 4 of module M00004.
14. D-Ribulose 5-phosphate => D-Ribulose 1,5-bisphosphate. Reaction R01523.

Reductive citrate cycle (Arnon-Buchanan cycle) (module M00173, partly present)
1. Acetyl-CoA <=> Pyruvate. 2 Reduced ferredoxin + Acetyl-CoA + CO2 + 2 H+ <=> 2 Oxidized ferredoxin + Pyruvate + CoA (R01196, EC 1.2.7.11). Catalysed by 2-oxoglutarate/2-oxoacid ferredoxin oxidoreductase subunit alpha: A7U43_12195; 2-oxoglutarate/2-oxoacid ferredoxin oxidoreductase subunit beta: A7U43_12200.
2. Pyruvate => Phosphoenolpyruvate. ATP + Pyruvate + H2O <=> AMP + Phosphoenolpyruvate + Orthophosphate (R00199, EC 2.7.9.2). Catalysed by pyruvate, water dikinase: A7U43_10505.
3. Phosphoenolpyruvate => Oxaloacetate. Orthophosphate + Oxaloacetate <=> H2O + Phosphoenolpyruvate + CO2 (R00345, EC 4.1.1.31). Catalysed by phosphoenolpyruvate carboxylase: A7U43_17575.
  Alternative to steps 2-3: Pyruvate => Oxaloacetate. ATP + Pyruvate + HCO3- <=> ADP + Orthophosphate + Oxaloacetate (R00344, EC 6.4.1.1). Catalysed by pyruvate carboxylase: A7U43_20150.
4. Oxaloacetate <=> (S)-Malate. Reaction R00342 (A7U43_15305), as in step 7 of module M00011.
5. (S)-Malate <=> Fumarate. Reaction R01082 (aspA), as in step 6 of module M00011.
6. Fumarate <=> Succinate. Reaction R02164 (A7U43_00945, A7U43_23615, A7U43_00950, A7U43_23620), as in step 5 of module M00011.
7. Succinate <=> Succinyl-CoA. Reaction R00405 (A7U43_24450, A7U43_24455), as in step 4 of module M00011.
8. Succinyl-CoA <=> 2-Oxoglutarate. Reaction R01197 (A7U43_12195, A7U43_12200), as in the alternative to steps 1-2 of module M00011.
9. 2-Oxoglutarate <=> Isocitrate. Reaction R00267 (A7U43_09015), as in step 3 of module M00010.
10. Isocitrate => cis-Aconitate. Reaction R01900 (A7U43_17375), as in step 3 of module M00012.
11. cis-Aconitate => Citrate. Reaction R01325 (A7U43_17375), as in step 2 of module M00012.
12. Citrate => (3S)-Citryl-CoA. Reaction R01322.
13. (3S)-Citryl-CoA => Oxaloacetate + Acetyl-CoA. Reaction R00354.

Further reactions
  Acetyl-CoA => Malonyl-CoA. ATP + Acetyl-CoA + HCO3- <=> ADP + Orthophosphate + Malonyl-CoA (R00742, EC 6.4.1.2). Catalysed by acetyl-CoA/propionyl-CoA/long-chain acyl-CoA carboxylase, biotin carboxylase, biotin carboxyl carrier protein: A7U43_23255; acetyl-CoA/propionyl-CoA carboxylase carboxyl transferase subunit: A7U43_13125.
  3-Hydroxypropionyl-CoA => Propenoyl-CoA. 3-Hydroxypropionyl-CoA <=> Propenoyl-CoA + H2O (R03045, EC 4.2.1.17). Catalysed by 3-hydroxyacyl-CoA dehydrogenase / enoyl-CoA hydratase / 3-hydroxybutyryl-CoA epimerase: A7U43_07950.
  2-Methylfumaryl-CoA <=> 3-Methylfumaryl-CoA (R09283, EC 5.4.1.3). Catalysed by 2-methylfumaryl-CoA isomerase: A7U43_19910.
  Crotonoyl-CoA <=> (S)-3-Hydroxybutanoyl-CoA. (S)-3-Hydroxybutanoyl-CoA <=> Crotonoyl-CoA + H2O (R03026, EC 4.2.1.17). Catalysed by 3-hydroxyacyl-CoA dehydrogenase / enoyl-CoA hydratase / 3-hydroxybutyryl-CoA epimerase: A7U43_07950.
  (S)-3-Hydroxybutanoyl-CoA <=> Acetoacetyl-CoA. (S)-3-Hydroxybutanoyl-CoA + NAD+ <=> Acetoacetyl-CoA + NADH + H+ (R01975, EC 1.1.1.35). Catalysed by 3-hydroxyacyl-CoA dehydrogenase / enoyl-CoA hydratase / 3-hydroxybutyryl-CoA epimerase: A7U43_07950.
  Acetoacetyl-CoA <=> Acetyl-CoA. 2 Acetyl-CoA <=> CoA + Acetoacetyl-CoA (R00238, EC 2.3.1.9). Catalysed by acetyl-CoA C-acetyltransferase: A7U43_01025, A7U43_05675, A7U43_07065, A7U43_07945, A7U43_08430, A7U43_09150, A7U43_10805, A7U43_11065, A7U43_15300, A7U43_21185, A7U43_21285, A7U43_22705, A7U43_24440, A7U43_27805.
  (2S)-Ethylmalonyl-CoA <=> (2R)-Ethylmalonyl-CoA (R09979, EC 5.1.99.1). Catalysed by methylmalonyl-CoA/ethylmalonyl-CoA epimerase: A7U43_10800.
  Hydrogen peroxide => Oxygen. 2 Hydrogen peroxide <=> Oxygen + 2 H2O (R00009, EC 1.11.1.6). Catalysed by catalase: A7U43_08490, A7U43_08790, A7U43_21350.
  Glycine => L-Serine. 5,10-Methylenetetrahydrofolate + Glycine + H2O <=> Tetrahydrofolate + L-Serine (R00945, EC 2.1.2.1). Catalysed by glycine hydroxymethyltransferase: A7U43_09255.
  (S)-Malate <=> Pyruvate. (S)-Malate + NAD+ <=> Pyruvate + CO2 + NADH + H+ (R00214, EC 1.1.1.38). Catalysed by malate dehydrogenase (oxaloacetate-decarboxylating): A7U43_10065.
  Acetate => Acetyl-CoA. ATP + Acetate + CoA <=> AMP + Diphosphate + Acetyl-CoA (R00235, EC 6.2.1.1). Catalysed by acetyl-CoA synthetase: A7U43_06015, A7U43_08320.
  10-Formyltetrahydrofolate => 5,10-Methenyltetrahydrofolate. 5,10-Methenyltetrahydrofolate + H2O <=> 10-Formyltetrahydrofolate + H+ (R01655, EC 3.5.4.9). Catalysed by methylenetetrahydrofolate dehydrogenase (NADP+) / methenyltetrahydrofolate cyclohydrolase: A7U43_08985.
  5,10-Methenyltetrahydrofolate => 5,10-Methylenetetrahydrofolate. 5,10-Methylenetetrahydrofolate + NADP+ <=> 5,10-Methenyltetrahydrofolate + NADPH (R01220, EC 1.5.1.5). Catalysed by methylenetetrahydrofolate dehydrogenase (NADP+) / methenyltetrahydrofolate cyclohydrolase: A7U43_08985.
  Propanoyl-CoA => Propenoyl-CoA. Propanoyl-CoA + Oxygen <=> Propenoyl-CoA + Hydrogen peroxide (R12356, EC 1.3.3.6). Catalysed by acyl-CoA oxidase: A7U43_12870.
  3-Oxopropanoate => Acetyl-CoA. 3-Oxopropanoate + CoA + NAD+ <=> Acetyl-CoA + CO2 + NADH + H+ (R00705, EC 1.2.1.18, 1.2.1.27). Catalysed by malonate-semialdehyde dehydrogenase (acetylating) / methylmalonate-semialdehyde dehydrogenase: A7U43_04275, A7U43_12080, A7U43_24950.
  3-Oxopropanoate => Acetyl-CoA. 3-Oxopropanoate + CoA + NADP+ <=> Acetyl-CoA + CO2 + NADPH + H+ (R00706, EC 1.2.1.18). Catalysed by malonate-semialdehyde dehydrogenase (acetylating) / methylmalonate-semialdehyde dehydrogenase: A7U43_04275, A7U43_12080, A7U43_24950.
  D-Ribose 5-phosphate <=> 5-Phospho-alpha-D-ribose 1-diphosphate. ATP + D-Ribose 5-phosphate <=> AMP + 5-Phospho-alpha-D-ribose 1-diphosphate (R01049, EC 2.7.6.1). Catalysed by ribose-phosphate pyrophosphokinase: A7U43_24030.
  (Z)-But-2-ene-1,2,3-tricarboxylate <=> (2S,3R)-3-Hydroxybutane-1,2,3-tricarboxylate. (2S,3R)-3-Hydroxybutane-1,2,3-tricarboxylate <=> (Z)-But-2-ene-1,2,3-tricarboxylate + H2O (R04425, EC 4.2.1.99). Catalysed by aconitate hydratase A / 2-methylisocitrate dehydratase: A7U43_17375.
  Pyruvate => Acetyl-CoA. Pyruvate + CoA + NAD+ <=> Acetyl-CoA + CO2 + NADH + H+ (R00209, EC 1.2.1.104). Catalysed by pyruvate dehydrogenase E1 component: A7U43_13155; dihydrolipoyl dehydrogenase: A7U43_26615; pyruvate dehydrogenase E2 component (dihydrolipoyllysine-residue acetyltransferase): A7U43_13500.
  Butanoyl-CoA => Crotonoyl-CoA. Butanoyl-CoA + FAD <=> FADH2 + Crotonoyl-CoA (R01175, EC 1.3.3.6). Catalysed by acyl-CoA oxidase: A7U43_12870.
  (S)-3-Hydroxybutanoyl-CoA <=> Acetoacetyl-CoA. (S)-3-Hydroxybutanoyl-CoA + NADP+ <=> Acetoacetyl-CoA + NADPH + H+ (R01976, EC 1.1.1.157). Catalysed by 3-hydroxybutyryl-CoA dehydrogenase: A7U43_26575.
  2-Oxoglutarate => Succinyl-CoA. 2-Oxoglutarate + CoA + NAD+ <=> Succinyl-CoA + CO2 + NADH + H+ (R08549, EC 1.2.1.105). Catalysed by dihydrolipoyl dehydrogenase: A7U43_26615; multifunctional 2-oxoglutarate metabolism enzyme: kgd.
  alpha-D-Glucose 6-phosphate <=> beta-D-Fructose 6-phosphate (R02740, EC 5.3.1.9). Catalysed by glucose-6-phosphate isomerase: A7U43_24485.
  L-Serine => Ammonia + Pyruvate. L-Serine <=> Pyruvate + Ammonia (R00220, EC 4.3.1.19). Catalysed by threonine dehydratase: A7U43_15535, A7U43_17130.
  Ammonia => Carbamoyl phosphate. ATP + Ammonia + HCO3- <=> ADP + Carbamoyl phosphate + H2O (R00150, EC 2.7.2.2). Catalysed by carbamate kinase: A7U43_18030.
  Formate => CO2. Formate + NAD+ <=> H+ + CO2 + NADH (R00519, EC 1.17.1.9). Catalysed by formate dehydrogenase major subunit: A7U43_26740; formate dehydrogenase iron-sulfur subunit: A7U43_26735.
  D-Gluconic acid => 6-Phospho-D-gluconate. ATP + D-Gluconic acid <=> ADP + 6-Phospho-D-gluconate (R01737, EC 2.7.1.12). Catalysed by gluconokinase: A7U43_16460.
  Formaldehyde => Formate. 2 Formaldehyde + H2O <=> Formate + Methanol (R00614, EC 1.2.98.1). Catalysed by formaldehyde dismutase / methanol dehydrogenase: A7U43_05480.
  Formaldehyde => Formate. S-(Hydroxymethyl)glutathione + NAD+ <=> S-Formylglutathione + NADH + H+ (R06983, EC 1.1.1.284). Catalysed by S-(hydroxymethyl)glutathione dehydrogenase / alcohol dehydrogenase: A7U43_01440, A7U43_07350.
  Formamide => Formate + Ammonia. Formamide + H2O <=> Formate + Ammonia (R00524, EC 3.5.1.49). Catalysed by formamidase: A7U43_06965.

Modules complete in this genome
  Serine biosynthesis, glycerate-3P => serine (M00020)
  Citrate cycle, first carbon oxidation, oxaloacetate => 2-oxoglutarate (M00010)
  Citrate cycle, second carbon oxidation, 2-oxoglutarate => oxaloacetate (M00011)
  Glyoxylate cycle (M00012)
  Glycolysis, core module involving three-carbon compounds (M00002)
  Pentose phosphate pathway (Pentose phosphate cycle) (M00004)
  PRPP biosynthesis, ribose-5P => PRPP (M00005)
  Pentose phosphate pathway, oxidative phase, glucose-6P => ribulose-5P (M00006)
  Glycolysis (Embden-Meyerhof pathway), glucose => pyruvate (M00001)
  Pentose phosphate pathway, non-oxidative phase, fructose-6P => ribose-5P (M00007)
  Propanoyl-CoA metabolism, propanoyl-CoA => succinyl-CoA (M00741)
  Glycine cleavage system (M00621)
  Phosphate acetyltransferase-acetate kinase pathway, acetyl-CoA => acetate (M00579)
  CAM (Crassulacean acid metabolism), dark (M00168)
  Pyruvate oxidation, pyruvate => acetyl-CoA (M00307)
